Glycolysis / Gluconeogenesis in an organism or community that the file does not name
Subsystem of model_saz_final (SophiaSantos/DesignOptimizationMicrobialCommunities), a genome-scale metabolic model of an organism or community that the file does not name. It holds 14 reactions and 21 genes.

reaction | equation | compartment | EC | gene rule | PMID
R03321__cytop: beta-D-Glucose 6-phosphate <=> beta-D-Fructose 6-phosphate | beta-D-Glucose 6-phosphate ⇌ beta-D-Fructose 6-phosphate | cytoplasmic | 5.3.1.9 | pgi [SULAZ_0367] | -
R02740__cytop: alpha-D-Glucose 6-phosphate <=> beta-D-Fructose 6-phosphate | alpha-D-Glucose 6-phosphate ⇌ beta-D-Fructose 6-phosphate | cytoplasmic | 5.3.1.9 | pgi [SULAZ_0367] | -
R04779__cytop: ATP + beta-D-Fructose 6-phosphate => ADP + beta-D-Fructose 1,6-bisphosphate | ATP + beta-D-Fructose 6-phosphate → ADP + beta-D-Fructose 1,6-bisphosphate | cytoplasmic | 2.7.1.11 | WP_041676036 | -
R04780__cytop: beta-D-Fructose 1,6-bisphosphate + H2O => beta-D-Fructose 6-phosphate + Orthophosphate | H2O + beta-D-Fructose 1,6-bisphosphate → Orthophosphate + beta-D-Fructose 6-phosphate | cytoplasmic | 3.1.3.11 | fbp [SULAZ_1502] or SULAZ_0481 | -
R00658__cytop: 2-Phospho-D-glycerate <=> Phosphoenolpyruvate + H2O | 2-Phospho-D-glycerate ⇌ Phosphoenolpyruvate + H2O | cytoplasmic | 4.2.1.11 | eno [SULAZ_1495] | -
R02739__cytop: beta-D-Glucose 6-phosphate <=> alpha-D-Glucose 6-phosphate | beta-D-Glucose 6-phosphate ⇌ alpha-D-Glucose 6-phosphate | cytoplasmic | 2.7.1.15 | pgi [SULAZ_0367] | -
R00959__cytop: alpha-D-Glucose 6-phosphate <=> D-Glucose 1-phosphate | alpha-D-Glucose 6-phosphate ⇌ D-Glucose 1-phosphate | cytoplasmic | 5.4.2.2, 5.4.2.5 | - | -
R00235__cytop: ATP + Acetate + CoA => AMP + Diphosphate + Acetyl-CoA | Acetate + CoA + ATP → Diphosphate + AMP + Acetyl-CoA | cytoplasmic | 6.2.1.1 | acsA_1 [SULAZ_1440] or acsA_2 [SULAZ_1536] | -
R01196__cytop: 2 Reduced ferredoxin + Acetyl-CoA + CO2 + 2 H+ <=> 2 Oxidized ferredoxin + Pyruvate + CoA | CO2 + 2 Reduced ferredoxin + Acetyl-CoA + 2 H+ ⇌ CoA + 2 Oxidized ferredoxin + Pyruvate | cytoplasmic | 1.2.7.11, 1.2.7.1 | (SULAZ_0657 and SULAZ_0656 and SULAZ_0645 and SULAZ_0642) or (WP_041675799 and SULAZ_0657 and SULAZ_0643 and SULAZ_0655) or (SULAZ_0657 and SULAZ_0643 and SULAZ_0645 and SULAZ_0642) or (SULAZ_0643 and SULAZ_0645 and SULAZ_0644 and SULAZ_0642) or (WP_041675799 and SULAZ_0657 and SULAZ_0656 and SULAZ_0655) or (SULAZ_0656 and SULAZ_0645 and SULAZ_0644 and SULAZ_0642) or (WP_041675799 and SULAZ_0657 and SULAZ_0643 and SULAZ_0642) or (SULAZ_0643 and SULAZ_0645 and SULAZ_0655 and SULAZ_0644) or (SULAZ_0656 and SULAZ_0645 and SULAZ_0655 and SULAZ_0644) or (WP_041675799 and SULAZ_0643 and SULAZ_0644 and SULAZ_0642) or (WP_041675799 and SULAZ_0657 and SULAZ_0656 and SULAZ_0642) or (SULAZ_0657 and SULAZ_0656 and SULAZ_0645 and SULAZ_0655) or (WP_041675799 and SULAZ_0656 and SULAZ_0644 and SULAZ_0642) or (WP_041675799 and SULAZ_0656 and SULAZ_0655 and SULAZ_0644) or (SULAZ_0657 and SULAZ_0643 and SULAZ_0645 and SULAZ_0655) or (WP_041675799 and SULAZ_0643 and SULAZ_0655 and SULAZ_0644) | -
R00014__cytop: Pyruvate + Thiamin diphosphate => 2-(alpha-Hydroxyethyl)thiamine diphosphate + CO2 | Thiamin diphosphate + Pyruvate → 2-(alpha-Hydroxyethyl)thiamine diphosphate + CO2 | cytoplasmic | 2.2.1.6, 1.2.4.1, 4.1.1.1 | WP_041675895 and SULAZ_1513 | -
R01061__cytop: D-Glyceraldehyde 3-phosphate + Orthophosphate + NAD+ <=> 3-Phospho-D-glyceroyl phosphate + NADH + H+ | D-Glyceraldehyde 3-phosphate + Orthophosphate + NAD+ ⇌ 3-Phospho-D-glyceroyl phosphate + NADH + H+ | cytoplasmic | 1.2.1.59, 1.2.1.12 | gap [SULAZ_0209] | -
R01512__cytop: ATP + 3-Phospho-D-glycerate <=> ADP + 3-Phospho-D-glyceroyl phosphate | ATP + 3-Phospho-D-glycerate ⇌ 3-Phospho-D-glyceroyl phosphate + ADP | cytoplasmic | 1.1.1.145, 5.3.3.1 | SULAZ_0482 | -
R01518__cytop: 2-Phospho-D-glycerate <=> 3-Phospho-D-glycerate | 2-Phospho-D-glycerate ⇌ 3-Phospho-D-glycerate | cytoplasmic | 5.4.2.12, 5.4.2.11 | gpmA [SULAZ_1525] | -
R01015__cytop: D-Glyceraldehyde 3-phosphate <=> Glycerone phosphate | D-Glyceraldehyde 3-phosphate ⇌ Glycerone phosphate | cytoplasmic | 5.3.1.1 | tpiA [SULAZ_1524] | -